A KEGG organism pathway
Organism: Altererythrobacter sp. BO-6 (Prokaryotes > Bacteria > Alphaproteobacteria > Altererythrobacter)
The steps and any description are KEGG's general ones. This genome's genes are matched to them by orthology.

Reaction sequence 1
1) Pyruvate + Thiamin diphosphate => 2-(alpha-Hydroxyethyl)thiamine diphosphate. Pyruvate + Thiamin diphosphate <=> 2-(alpha-Hydroxyethyl)thiamine diphosphate + CO2 (R00014, EC 1.2.4.1). Catalysed by pyruvate dehydrogenase E1 component subunit alpha: pdhA (G6N82_00815); pyruvate dehydrogenase E1 component subunit beta: G6N82_00820.
2) 2-(alpha-Hydroxyethyl)thiamine diphosphate + Enzyme N6-(lipoyl)lysine <=> [Dihydrolipoyllysine-residue acetyltransferase] S-acetyldihydrolipoyllysine + Thiamin diphosphate (R03270, EC 1.2.4.1). Catalysed by pyruvate dehydrogenase E1 component subunit alpha: pdhA; pyruvate dehydrogenase E1 component subunit beta: G6N82_00820.
3) [Dihydrolipoyllysine-residue acetyltransferase] S-acetyldihydrolipoyllysine => Acetyl-CoA + Enzyme N6-(dihydrolipoyl)lysine. Acetyl-CoA + Enzyme N6-(dihydrolipoyl)lysine <=> CoA + [Dihydrolipoyllysine-residue acetyltransferase] S-acetyldihydrolipoyllysine (R02569, EC 2.3.1.12). Catalysed by pyruvate dehydrogenase E2 component (dihydrolipoyllysine-residue acetyltransferase): G6N82_01020.
- Alternative to steps 1-3: Pyruvate => Acetyl-CoA. Pyruvate + CoA + NAD+ <=> Acetyl-CoA + CO2 + NADH + H+ (R00209, EC 1.2.1.104). Catalysed by pyruvate dehydrogenase E1 component subunit alpha: pdhA; pyruvate dehydrogenase E1 component subunit beta: G6N82_00820; dihydrolipoyl dehydrogenase: lpdA (G6N82_14230), lpdA (G6N82_01015); pyruvate dehydrogenase E2 component (dihydrolipoyllysine-residue acetyltransferase): G6N82_01020.
4) Enzyme N6-(dihydrolipoyl)lysine <=> Enzyme N6-(lipoyl)lysine. Enzyme N6-(dihydrolipoyl)lysine + NAD+ <=> Enzyme N6-(lipoyl)lysine + NADH + H+ (R07618, EC 1.8.1.4). Catalysed by dihydrolipoyl dehydrogenase: lpdA.

Reaction sequence 2
1) Octanoyl-[acp] => [Lipoyl-carrier protein E2]-N6-octanoyl-L-lysine. Octanoyl-[acp] + Lipoyl-carrier protein E2 <=> [Lipoyl-carrier protein E2]-N6-octanoyl-L-lysine + Acyl-carrier protein (R12427, EC 2.3.1.181). Catalysed by lipoyl(octanoyl) transferase: lipB (G6N82_11235).
2) [Lipoyl-carrier protein E2]-N6-octanoyl-L-lysine => Enzyme N6-(dihydrolipoyl)lysine. [Lipoyl-carrier protein E2]-N6-octanoyl-L-lysine + [Fe-S] cluster scaffold protein carrying a [4Fe-4S]2+ cluster + 2 S-Adenosyl-L-methionine + 2 Reduced [2Fe-2S] ferredoxin + 8 H+ <=> Enzyme N6-(dihydrolipoyl)lysine + [Fe-S] cluster scaffold protein + 2 Hydrogen sulfide + 4 Fe2+ + 2 L-Methionine + 2 5'-Deoxyadenosine + 2 Oxidized [2Fe-2S] ferredoxin (R12423, EC 2.8.1.8). Catalysed by lipoyl synthase: lipA (G6N82_00890).
3) From the substrate of step 1: Octanoyl-[acp] => [Glycine cleavage system H]-N6-octanoyl-L-lysine. Octanoyl-[acp] + Glycine cleavage system H <=> [Glycine cleavage system H]-N6-octanoyl-L-lysine + Acyl-carrier protein (R12428, EC 2.3.1.181). Catalysed by lipoyl(octanoyl) transferase: lipB.
4) [Glycine cleavage system H]-N6-octanoyl-L-lysine => Dihydrolipoylprotein. [Glycine cleavage system H]-N6-octanoyl-L-lysine + [Fe-S] cluster scaffold protein carrying a [4Fe-4S]2+ cluster + 2 S-Adenosyl-L-methionine + 2 Reduced [2Fe-2S] ferredoxin + 8 H+ <=> Dihydrolipoylprotein + [Fe-S] cluster scaffold protein + 2 Hydrogen sulfide + 4 Fe2+ + 2 L-Methionine + 2 5'-Deoxyadenosine + 2 Oxidized [2Fe-2S] ferredoxin (R12424, EC 2.8.1.8). Catalysed by lipoyl synthase: lipA.

Reaction sequence 3
1) Glycine + Lipoylprotein <=> [Protein]-S8-aminomethyldihydrolipoyllysine + CO2 (R03425, EC 1.4.4.2). Catalysed by glycine cleavage system P protein (glycine dehydrogenase) subunit 1: G6N82_05860; glycine cleavage system P protein (glycine dehydrogenase) subunit 2: G6N82_05855.
2) [Protein]-S8-aminomethyldihydrolipoyllysine + Tetrahydrofolate <=> Dihydrolipoylprotein + 5,10-Methylenetetrahydrofolate + Ammonia (R04125, EC 2.1.2.10). Catalysed by glycine cleavage system T protein (aminomethyltransferase): gcvT (G6N82_05870).
3) Dihydrolipoylprotein <=> Lipoylprotein. Dihydrolipoylprotein + NAD+ <=> Lipoylprotein + NADH + H+ (R03815, EC 1.8.1.4). Catalysed by dihydrolipoyl dehydrogenase: lpdA.
4) From the substrate of step 2: Glycine + Tetrahydrofolate => Ammonia + 5,10-Methylenetetrahydrofolate. Glycine + Tetrahydrofolate + NAD+ <=> 5,10-Methylenetetrahydrofolate + Ammonia + CO2 + NADH + H+ (R01221, EC 1.4.1.27). Catalysed by glycine cleavage system P protein (glycine dehydrogenase) subunit 1: G6N82_05860; glycine cleavage system P protein (glycine dehydrogenase) subunit 2: G6N82_05855; dihydrolipoyl dehydrogenase: lpdA; glycine cleavage system T protein (aminomethyltransferase): gcvT; glycine cleavage system H protein: gcvH (G6N82_05865).

Further reactions
- Links Enzyme N6-(dihydrolipoyl)lysine + 2-Methylpropanoyl-CoA and [Dihydrolipoyllysine-residue (2-methylpropanoyl)transferase] S-(2-methylpropanoyl)dihydrolipoyllysine. 2-Methylpropanoyl-CoA + Enzyme N6-(dihydrolipoyl)lysine <=> CoA + [Dihydrolipoyllysine-residue (2-methylpropanoyl)transferase] S-(2-methylpropanoyl)dihydrolipoyllysine (R02662, EC 2.3.1.168). Catalysed by 2-oxoisovalerate dehydrogenase E2 component (dihydrolipoyl transacylase): G6N82_02055.
- Links Enzyme N6-(dihydrolipoyl)lysine + (S)-2-Methylbutanoyl-CoA and [Dihydrolipoyllysine-residue (2-methylpropanoyl)transferase] S-(2-methylbutanoyl)dihydrolipoyllysine. (S)-2-Methylbutanoyl-CoA + Enzyme N6-(dihydrolipoyl)lysine <=> CoA + [Dihydrolipoyllysine-residue (2-methylpropanoyl)transferase] S-(2-methylbutanoyl)dihydrolipoyllysine (R03174, EC 2.3.1.168). Catalysed by 2-oxoisovalerate dehydrogenase E2 component (dihydrolipoyl transacylase): G6N82_02055.
- Links Enzyme N6-(dihydrolipoyl)lysine + 3-Methylbutanoyl-CoA and [Dihydrolipoyllysine-residue (2-methylpropanoyl)transferase] S-(3-methylbutanoyl)dihydrolipoyllysine. 3-Methylbutanoyl-CoA + Enzyme N6-(dihydrolipoyl)lysine <=> CoA + [Dihydrolipoyllysine-residue (2-methylpropanoyl)transferase] S-(3-methylbutanoyl)dihydrolipoyllysine (R04097, EC 2.3.1.168). Catalysed by 2-oxoisovalerate dehydrogenase E2 component (dihydrolipoyl transacylase): G6N82_02055.
- 2-Oxoglutarate + Thiamin diphosphate => 3-Carboxy-1-hydroxypropyl-ThPP. 2-Oxoglutarate + Thiamin diphosphate <=> 3-Carboxy-1-hydroxypropyl-ThPP + CO2 (R00621, EC 1.2.4.2). Catalysed by 2-oxoglutarate dehydrogenase E1 component: G6N82_14240.
- 3-Carboxy-1-hydroxypropyl-ThPP + Enzyme N6-(lipoyl)lysine <=> [Dihydrolipoyllysine-residue succinyltransferase] S-succinyldihydrolipoyllysine + Thiamin diphosphate (R03316, EC 1.2.4.2). Catalysed by 2-oxoglutarate dehydrogenase E1 component: G6N82_14240.
- Links Thiamin diphosphate + 3-Methyl-2-oxobutanoic acid and 2-Methyl-1-hydroxypropyl-ThPP. 3-Methyl-2-oxobutanoic acid + Thiamin diphosphate <=> 2-Methyl-1-hydroxypropyl-ThPP + CO2 (R07599, EC 1.2.4.4). Catalysed by 2-oxoisovalerate dehydrogenase E1 component subunit beta: G6N82_02060.
- Links 2-Methyl-1-hydroxypropyl-ThPP + Enzyme N6-(lipoyl)lysine and Thiamin diphosphate + [Dihydrolipoyllysine-residue (2-methylpropanoyl)transferase] S-(2-methylpropanoyl)dihydrolipoyllysine. 2-Methyl-1-hydroxypropyl-ThPP + Enzyme N6-(lipoyl)lysine <=> [Dihydrolipoyllysine-residue (2-methylpropanoyl)transferase] S-(2-methylpropanoyl)dihydrolipoyllysine + Thiamin diphosphate (R07600, EC 1.2.4.4). Catalysed by 2-oxoisovalerate dehydrogenase E1 component subunit beta: G6N82_02060.
- Links Thiamin diphosphate + 4-Methyl-2-oxopentanoate and 3-Methyl-1-hydroxybutyl-ThPP. 4-Methyl-2-oxopentanoate + Thiamin diphosphate <=> 3-Methyl-1-hydroxybutyl-ThPP + CO2 (R07601, EC 1.2.4.4). Catalysed by 2-oxoisovalerate dehydrogenase E1 component subunit beta: G6N82_02060.
- Links 3-Methyl-1-hydroxybutyl-ThPP + Enzyme N6-(lipoyl)lysine and Thiamin diphosphate + [Dihydrolipoyllysine-residue (2-methylpropanoyl)transferase] S-(3-methylbutanoyl)dihydrolipoyllysine. 3-Methyl-1-hydroxybutyl-ThPP + Enzyme N6-(lipoyl)lysine <=> [Dihydrolipoyllysine-residue (2-methylpropanoyl)transferase] S-(3-methylbutanoyl)dihydrolipoyllysine + Thiamin diphosphate (R07602, EC 1.2.4.4). Catalysed by 2-oxoisovalerate dehydrogenase E1 component subunit beta: G6N82_02060.
- Links Thiamin diphosphate + (S)-3-Methyl-2-oxopentanoic acid and 2-Methyl-1-hydroxybutyl-ThPP. (S)-3-Methyl-2-oxopentanoic acid + Thiamin diphosphate <=> 2-Methyl-1-hydroxybutyl-ThPP + CO2 (R07603, EC 1.2.4.4). Catalysed by 2-oxoisovalerate dehydrogenase E1 component subunit beta: G6N82_02060.
- Links 2-Methyl-1-hydroxybutyl-ThPP + Enzyme N6-(lipoyl)lysine and Thiamin diphosphate + [Dihydrolipoyllysine-residue (2-methylpropanoyl)transferase] S-(2-methylbutanoyl)dihydrolipoyllysine. 2-Methyl-1-hydroxybutyl-ThPP + Enzyme N6-(lipoyl)lysine <=> [Dihydrolipoyllysine-residue (2-methylpropanoyl)transferase] S-(2-methylbutanoyl)dihydrolipoyllysine + Thiamin diphosphate (R07604, EC 1.2.4.4). Catalysed by 2-oxoisovalerate dehydrogenase E1 component subunit beta: G6N82_02060.
- [Dihydrolipoyllysine-residue succinyltransferase] S-glutaryldihydrolipoyllysine => Enzyme N6-(dihydrolipoyl)lysine + Glutaryl-CoA. Glutaryl-CoA + Enzyme N6-(dihydrolipoyl)lysine <=> CoA + [Dihydrolipoyllysine-residue succinyltransferase] S-glutaryldihydrolipoyllysine (R02571, EC 2.3.1.61). Catalysed by 2-oxoglutarate dehydrogenase E2 component (dihydrolipoamide succinyltransferase): odhB (G6N82_14235).
- [Dihydrolipoyllysine-residue succinyltransferase] S-succinyldihydrolipoyllysine => Succinyl-CoA + Enzyme N6-(dihydrolipoyl)lysine. Succinyl-CoA + Enzyme N6-(dihydrolipoyl)lysine <=> CoA + [Dihydrolipoyllysine-residue succinyltransferase] S-succinyldihydrolipoyllysine (R02570, EC 2.3.1.61). Catalysed by 2-oxoglutarate dehydrogenase E2 component (dihydrolipoamide succinyltransferase): odhB.

Name of this pathway: Lipoic acid metabolism - Altererythrobacter sp. BO-6
KEGG pathway alh00785
Class: Metabolism > Metabolism of cofactors and vitamins

Modules complete in this genome
- Glycine cleavage system (M00621)
- Pyruvate oxidation, pyruvate => acetyl-CoA (M00307)
- Lipoic acid biosynthesis, plants and bacteria, octanoyl-ACP => dihydrolipoyl-E2/H (M00881)
